Fructose and mannose metabolism in Lactobacillus crispatus
Subsystem of Lactobacillus crispatus strain UMNLC21 (Tjmoutinho/Lactobacillus), a genome-scale metabolic model of Lactobacillus crispatus. It holds 7 reactions and 7 genes.
The model file names no subsystems; reactions are grouped by the subsystem or pathway that their identifiers have in BiGG, VMH, KEGG or MetaCyc, so a group may be only a fragment of its pathway.

- NAD + Sorbitol 6-phosphate <-> NADH + H+ + D-fructose-6-phosphate in the cytosol. D-sorbitol-6-phosphate:NAD 2-oxidoreductase (EC 1.1.1.140), encoded by 47770__SBML_DOTUSBML_DOT__peg_._1588 or 47770__SBML_DOTUSBML_DOT__peg_._1588.
- ATP + L-Fucose <-> ADP + H+ + L-Fucose 1-phosphate in the cytosol. ATP:6-deoxy-L-galactose 1-phosphotransferase (EC 2.7.1.52), encoded by 47770__SBML_DOTUSBML_DOT__peg_._579.
- ATP + D-Fructose <-> ADP + H+ + D-fructose-1-phosphate in the cytosol. ATP:D-fructose 1-phosphotransferase (EC 2.7.1.3), encoded by 47770__SBML_DOTUSBML_DOT__peg_._1463.
- ATP + D-fructose-1-phosphate <-> ADP + H+ + D-fructose-1,6-bisphosphate in the cytosol. ATP:D-fructose-1-phosphate 6-phosphotransferase (EC 2.7.1.56), encoded by 47770__SBML_DOTUSBML_DOT__peg_._579 or 47770__SBML_DOTUSBML_DOT__peg_._1917.
- D-fructose-1-phosphate <-> Glycerone-phosphate + D-Glyceraldehyde in the cytosol. D-Fructose 1-phosphate D-glyceraldehyde-3-phosphate-lyase (EC 4.1.2.13), encoded by 47770__SBML_DOTUSBML_DOT__peg_._1649.
- L-Rhamnulose 1-phosphate <-> Glycerone-phosphate + L-Lactaldehyde in the cytosol. L-Rhamnulose-1-phosphate lactaldehyde-lyase (EC 4.1.2.19), encoded by 47770__SBML_DOTUSBML_DOT__peg_._297.
- ATP + D-Glyceraldehyde <-> ADP + H+ + Glyceraldehyde3-phosphate in the cytosol. ATP:D-glyceraldehyde 3-phosphotransferase (EC 2.7.1.28), encoded by 47770__SBML_DOTUSBML_DOT__peg_._979.